Coenzyme B12 biosynthesis in Shewanella putrefaciens
Subsystem of Shewanella_putrefaciens_CN-32_SEED_model (yw595/SEED), a genome-scale metabolic model of Shewanella putrefaciens. It holds 7 reactions and 4 genes.

reaction | equation | compartment | EC | gene rule | PMID
rxn05054: adenosylcobyric acid:(R)-1-aminopropan-2-ol ligase (ADP-forming) | ATP + 1-Aminopropan-2-ol + Adenosylcobyric acid ⇌ ADP + Phosphate + H+ + Adenosyl cobinamide | cytosol | 6.3.1.10 | peg.1022 | -
rxn03536: Adenosyl cobinamide kinase | ATP + Adenosyl cobinamide ⇌ ADP + H+ + Adenosyl cobinamide phosphate | cytosol | 2.7.1.156 | peg.2726 | -
rxn04384: adenosylcobyric acid:(R)-1-aminopropan-2-yl phosphate ligase | ATP + (R)-1-Aminopropan-2-yl phosphate + Adenosylcobyric acid ⇌ ADP + Phosphate + 2 H+ + Adenosyl cobinamide phosphate | cytosol | 6.3.1.10 | peg.1022 | -
rxn04413 | GTP + Adenosyl cobinamide ⇌ GDP + H+ + Adenosyl cobinamide phosphate | cytosol | 2.7.1.156 | peg.2726 | -
rxn05029: ATP:cobinamide Cobeta-adenosyltransferase | ATP + Cobinamide ⇌ Triphosphate + Adenosyl cobinamide | cytosol | 2.5.1.17 | (peg.178) or (peg.2724) | -
rxn03535: ATP:cob(I)yrinic acid-a,c-diamide Cobeta-adenosyltransferase | ATP + Cob(I)yrinate diamide ⇌ Triphosphate + Adenosyl cobyrinate diamide | cytosol | 2.5.1.17 | (peg.178) or (peg.2724) | -
rxn08194: cob(I)alamin adenosyltransferase | ATP + Cbl ⇌ Calomide + Triphosphate | cytosol | 2.5.1.17 | (peg.178) or (peg.2724) | -